Nicotinate and nicotinamide metabolism in Bifidobacterium longum (metagenomic species pangenome msp_0166)
Subsystem of Gut microbiome atlas model msp_0166, a genome-scale metabolic model of Bifidobacterium longum (metagenomic species pangenome msp_0166). It holds 20 reactions.
The model file names no subsystems; reactions are grouped by the subsystem or pathway that their identifiers have in BiGG, VMH, KEGG or MetaCyc, so a group may be only a fragment of its pathway.

1. NAD+ phosphohydrolase (rxn00076), EC 3.6.1.22, 3.6.1.9
   H2O + NAD → AMP + Nicotinamide ribonucleotide  (cytosol)

2. ATP:nicotinamide-nucleotide adenylyltransferase (rxn00105), EC 2.7.7.1, 2.7.7.18
   ATP + Nicotinamide ribonucleotide ⇌ NAD + PPi  (cytosol)

3. Nicotinamide-D-ribonucleotide amidohydrolase (rxn01669), EC 3.5.1.42
   H2O + Nicotinamide ribonucleotide → NH3 + Nicotinate ribonucleotide  (cytosol)

4. Nicotinate D-ribonucleotide:pyrophosphate phosphoribosyltransferase (rxn01265), EC 2.4.2.11
   PPi + Nicotinate ribonucleotide ⇌ H+ + PRPP + Niacin  (cytosol)

5. Nicotinate-nucleotide:pyrophosphate phosphoribosyltransferase (rxn02402), EC 2.4.2.19
   CO2 + PPi + Nicotinate ribonucleotide ⇌ 2 H+ + PRPP + Quinolinate  (cytosol)

6. Nicotinate D-ribonucleoside:orthophosphate ribosyltransferase (rxn01647), EC 2.4.2.1
   Phosphate + Nicotinate D-ribonucleoside ⇌ Niacin + Ribose 1-phosphate  (cytosol)

7. N-Ribosylnicotinamide:orthophosphate ribosyltransferase (rxn01646), EC 2.4.2.1
   Phosphate + N-Ribosylnicotinamide ⇌ Nicotinamide + Ribose 1-phosphate  (cytosol)

8. Nicotinamide amidohydrolase (rxn00938), EC 3.5.1.19
   H2O + Nicotinamide → NH3 + Niacin  (cytosol)

9. ATP:nicotinamide-nucleotide adenylyltransferase (rxn02155), EC 2.7.7.1, 2.7.7.18
   ATP + Nicotinate ribonucleotide ⇌ PPi + Deamido-NAD  (cytosol)

10. Deamido-NAD+:L-glutamine amido-ligase (AMP-forming) (rxn00190), EC 6.3.5.1
   H2O + ATP + L-Glutamine + Deamido-NAD → NAD + PPi + AMP + L-Glutamate  (cytosol)

11. Deamino-NAD+ nucleotidohydrolase (rxn02154), EC 3.6.1.9, 3.6.1.22
   H2O + Deamido-NAD → AMP + Nicotinate ribonucleotide  (cytosol)

12. Nicotinate D-ribonucleotide phosphohydrolase (rxn02400), EC 3.1.3.5
   H2O + Nicotinate ribonucleotide → Phosphate + H+ + Nicotinate D-ribonucleoside  (cytosol)

13. Nicotinamide ribonucleotide phosphohydrolase (rxn01670), EC 3.1.3.5
   H2O + Nicotinamide ribonucleotide → Phosphate + H+ + N-Ribosylnicotinamide  (cytosol)

14. N-Ribosylnicotinamide ribohydrolase (rxn00942), EC 3.2.2.1
   H2O + N-Ribosylnicotinamide → H+ + D-Ribose + Nicotinamide  (cytosol)

15. ATP:NAD+ 2'-phosphotransferase (rxn00077), EC 2.7.1.23
   ATP + NAD → NADP + ADP  (cytosol)

16. NADPH:NAD+ oxidoreductase (B-specific) (rxn00083), EC 1.6.1.1, 1.6.1.2
   NAD + NADPH ⇌ NADH + NADP  (cytosol)

17. L-aspartate oxidase (rxn00338), EC 1.4.3.16
   O2 + L-Aspartate → H2O2 + H+ + Iminoaspartate  (cytosol)

18. quinolinate synthase (rxn02988), EC 2.5.1.72
   Glycerone-phosphate + Iminoaspartate → 2 H2O + Phosphate + H+ + Quinolinate  (cytosol)

19. nicotinate:NADP+ 6-oxidoreductase (hydroxylating) (rxn01261), EC 1.17.1.5
   NADPH + H+ + 6-Hydroxynicotinate → H2O + NADP + Niacin  (cytosol)

20. 2,3-Dimethylmalate hydro-lyase (rxn02202), EC 4.2.1.85
   2,3-Dimethylmalate ⇌ H2O + Dimethylmaleic acid  (cytosol)